Glyoxylate and dicarboxylate metabolism in Bacillus anthracis str. 'Ames Ancestor'
Subsystem of Path2Models BMID000000141590, a genome-scale metabolic model of Bacillus anthracis str. 'Ames Ancestor'. It holds 22 reactions and 28 genes.
The model assigns no subsystems; reactions are grouped by the KEGG pathway of their KEGG reaction, so a group may be only a fragment of its pathway. Arrows are two-way because the pipeline did not curate directions.

1. isocitrate hydro-lyase (cis-aconitate-forming), EC 4.2.1.3
   H2O + cis-aconitate(3-) <=> isocitrate(3-)  (intracellular)
   Genes: acnA [GBAA_3677]

2. isocitrate glyoxylate-lyase (succinate-forming), EC 4.1.3.1
   isocitrate(3-) <=> succinate(2-) + glyoxylate  (intracellular)
   Genes: aceA [GBAA_1132]

3. acetyl-CoA:glyoxylate C-acetyltransferase (thioester-hydrolysing, carboxymethyl-forming), EC 2.3.3.9, 4.1.3.2
   H2O + acetyl-CoA(4-) + glyoxylate <=> H(+) + CoA + (S)-malate  (intracellular)
   Genes: aceB [GBAA_1131]

4. (S)-malate:NAD+ oxidoreductase, EC 1.1.1.299, 1.1.1.37, 1.1.1.38
   H(+) + NADH(2-) + oxaloacetate <=> NAD(+) + (S)-malate  (intracellular)
   Genes: mdh [GBAA_4837]

5. Formate:NAD+ oxidoreductase, EC 1.2.1.2
   formate + NAD(+) <=> NADH(2-) + CO(2)  (intracellular)
   Genes: fdhF [GBAA_0589]

6. glycine synthase, EC 1.4.4.2, 1.8.1.4, 2.1.2.10
   glycine + (6S)-5,6,7,8-tetrahydrofolate + NAD(+) <=> NADH(2-) + CO(2) + NH4(+) + (6R)-5,10-methylenetetrahydrofolate  (intracellular)
   Genes: gcvH [GBAA_5228] or gcvT [GBAA_4449]

7. 5,10-Methylenetetrahydrofolate:glycine hydroxymethyltransferase, EC 2.1.2.1
   (6R)-5,10-methylenetetrahydrofolate + H2O + glycine <=> L-serine + (6S)-5,6,7,8-tetrahydrofolate  (intracellular)
   Genes: glyA [GBAA_5558] or gcvT [GBAA_4449]

8. L-Serine:glyoxylate aminotransferase, EC 2.6.1.45
   L-serine + glyoxylate <=> glycine + 3-hydroxypyruvate  (intracellular)
   Genes: glyA [GBAA_5558]

9. Glycolate:NAD+ oxidoreductase, EC 1.1.1.26, 1.1.1.29, 1.1.1.79
   H(+) + NADH(2-) + glyoxylate <=> glycolate + NAD(+)  (intracellular)
   Genes: GBAA_RS06680 [GBAA_1308] or glcD [GBAA_1309]

10. Glycolate:oxygen 2-oxidoreductase, EC 1.1.3.-, 1.1.3.15
   hydrogen peroxide + glyoxylate <=> glycolate + dioxygen  (intracellular)
   Genes: GBAA_RS06680 [GBAA_1308] or glcD [GBAA_1309]

11. 2-Phosphoglycolate phosphohydrolase, EC 3.1.3.18
   H2O + 2-phosphonatoglycolate(3-) <=> glycolate + phosphate  (intracellular)
   Genes: GBAA_RS01820 [GBAA_0324] or GBAA_RS11035 [GBAA_2220] or GBAA_RS11090 [GBAA_2231]

12. glycolate:NADP+ oxidoreductase, EC 1.1.1.26, 1.1.1.79
   H(+) + NADPH + glyoxylate <=> glycolate + NADP(+)  (intracellular)
   Genes: GBAA_RS06680 [GBAA_1308] or glcD [GBAA_1309]

13. glycolate:acceptor 2-oxidoreductase, EC 1.1.99.14
   AH2 + glyoxylate <=> glycolate + an oxidized electron acceptor  (intracellular)
   Genes: GBAA_RS06680 [GBAA_1308] or glcD [GBAA_1309]

14. (R)-3-Hydroxybutanoyl-CoA:NADP+ oxidoreductase, EC 1.1.1.36
   H(+) + acetoacetyl-CoA(4-) + NADPH <=> (R)-3-hydroxybutanoyl-CoA(4-) + NADP(+)  (intracellular)
   Genes: GBAA_RS06780 [GBAA_1330]

15. hydrogen-peroxide:hydrogen-peroxide oxidoreductase, EC 1.11.1.21, 1.11.1.6
   2 H2O + dioxygen <=> 2 hydrogen peroxide  (intracellular)
   Genes: GBAA_RS04590 [GBAA_0843] or katB [GBAA_1159] or GBAA_RS14880 [GBAA_3030] or GBAA_RS15480 [GBAA_3164]

16. L-Glutamate:ammonia ligase (ADP-forming), EC 6.3.1.2
   H(+) + L-glutamine zwitterion + ADP + phosphate <=> NH4(+) + ATP + L-glutamate  (intracellular)
   Genes: glnA [GBAA_3833] or glsA [GBAA_0499] or glsA [GBAA_3155]

17. Formamide amidohydrolase, EC 3.5.1.49
   formamide + H2O <=> NH4(+) + formate  (intracellular)
   Genes: GBAA_RS20150 [GBAA_4149]

18. N-Formyl-L-kynurenine amidohydrolase, EC 3.5.1.9
   H(+) + L-kynurenine zwitterion + formate <=> N-formyl-L-kynurenine zwitterion + H2O  (intracellular)
   Genes: kynB [GBAA_2752]

19. citrate hydro-lyase (cis-aconitate-forming), EC 4.2.1.3, 4.2.1.4
   H2O + cis-aconitate(3-) <=> citrate  (intracellular)
   Genes: acnA [GBAA_3677]

20. acetyl-CoA:oxaloacetate C-acetyltransferase (thioester-hydrolysing), EC 2.3.3.1, 2.3.3.3, 4.1.3.7
   H2O + acetyl-CoA(4-) + oxaloacetate <=> H(+) + CoA + citrate  (intracellular)
   Genes: mmgD [GBAA_2348] or citZ [GBAA_4839]

21. Acetyl-CoA:acetyl-CoA C-acetyltransferase, EC 2.3.1.16, 2.3.1.9
   CoA + acetoacetyl-CoA(4-) <=> 2 acetyl-CoA(4-)  (intracellular)
   Genes: GBAA_RS17930 [GBAA_3687] or GBAA_RS20590 [GBAA_4240] or GBAA_RS27225 [GBAA_5589]

22. ATP:(R)-glycerate 3-phosphotransferase, EC 2.7.1.31
   H(+) + 3-phospho-D-glycerate + ADP <=> D-glycerate + ATP  (intracellular)
   Genes: GBAA_RS10985 [GBAA_2210]